Nucleotide sugar metabolism in Klebsiella pneumoniae VAKPC276
Subsystem of AGORA2 Klebsiella pneumoniae VAKPC276, a genome-scale metabolic model of Klebsiella pneumoniae VAKPC276, version 2.01. It holds 6 reactions and 11 genes.
Reactions are grouped by the subsystem they have in other AGORA2 strains.

reaction | equation | compartment | EC | gene rule | PMID
AGPGT: GTP:alpha-D-glucose-1-phosphate guanylyltransferase | D-Glucose 1-phosphate + GTP + proton -> GDP-glucose + Diphosphate | cytoplasm | - | HK39_RS22895 or WP_002898180.1 | -
DDOGE: CDP-3,6-dideoxy-D-glucose 2-epimerase | CDP-3,6-dideoxy-D-glucose <-> CDP-3,6-dideoxy-D-mannose | cytoplasm | - | HK39_RS06685 | -
G1PAT: ADP:glucose-1-phosphate adenylyltransferase | ADP + D-Glucose 1-phosphate + proton <-> ADP alpha-D-glucoside(2-) + hydrogenphosphate | cytoplasm | - | WP_002915159.1 | -
G1PTT: Glucose-1-Phosphate Thymidylyltransferase | dTTP + D-Glucose 1-phosphate + proton -> dTDP-glucose(2-) + Diphosphate | cytoplasm | 2.7.7.24 | HK39_RS06700 or WP_002883307.1 | -
TDPGDH: DTDPglucose 4, 6-Dehydratase | dTDP-glucose(2-) -> dTDP-4-dehydro-6-deoxy-alpha-D-glucose(2-) + Water | cytoplasm | 4.2.1.46 | WP_002883303.1 or HK39_RS06695 or HK39_RS17845 | -
R5PPT: ATP:D-ribose-5-phosphate 1-phosphotransferase | ATP + alpha-D-Ribose 5-phosphate <-> ADP + proton + D-Ribose 1,5-bisphosphate | cytoplasm | - | HK39_RS07165 or WP_002910100.1 | -